One subsystem of blankName (saracardoso/Metabolic_Models), a genome-scale metabolic model of Homo sapiens: 28 reactions and 10 genes.

- H+ + NADPH + O2 + vitamin D3 => calcidiol + H2O + NADP+ in the mitochondria. MAR02117 (EC 1.14.13.-), encoded by CYP2E1 or CYP27A1. PMID 7937829. Closed in the default model.
- 23s,25-dihydroxyvitamin D3 + H2O + NADP+ <=> calcidiol + H+ + NADPH + O2 in the mitochondria. MAR02130 (EC 1.14.13.-), encoded by COQ6 or CYP2E1 or CYP4V2. PMID 11012668.
- calcidiol + H+ + NADPH + O2 => (24R)-24,25-dihydroxycalciol + H2O + NADP+ in the mitochondria. MAR02138 (EC 1.14.13.126), encoded by CYP24A1. PMID 12466393, 12485911. Closed in the default model.
- (24R)-24,25-dihydroxycalciol + H+ + NADH + O2 => calcitetrol + H2O + NAD+ in the mitochondria. MAR02140 (EC 1.14.13.126), encoded by CYP24A1. Closed in the default model.
- calcitetrol + H+ + NADPH + O2 => 24-oxo-1alpha,25-dihydroxyvitamin D3 + 2 H2O + NADP+ in the mitochondria. MAR02143 (EC 1.14.13.-), encoded by COQ6 or CYP2E1 or CYP4V2.
- 24-oxo-1alpha,25-dihydroxyvitamin D3 + H+ + NADPH + O2 => 24-oxo-1alpha,23,25-trihydroxyvitamin D3 + H2O + NADP+ in the mitochondria. MAR02145 (EC 1.14.13.-), encoded by COQ6 or CYP2E1 or CYP4V2. PMID 11012668.
- (24R)-24,25-dihydroxycalciol + H+ + NADPH + O2 => calcitetrol + H2O + NADP+ in the mitochondria. MAR08006, no gene assigned. Closed in the default model.
- (24R)-24,25-dihydroxycalciol + H+ + NADH + O2 => 23S,25,26-trihydroxyvitamin D3 + H2O + NAD+ in the mitochondria. RE1309M (EC 3.4.24.16), encoded by CYP24A1. PMID 11012668. Closed in the default model.
- 23S,25,26-trihydroxyvitamin D3 + O2 => 25-hydroxyvitamin D3-26,23-lactol + H2O2 in the mitochondria. MAR02134 (EC 1.14.13.-), encoded by COQ6 or CYP2E1 or CYP4V2. PMID 11012668.
- 25-hydroxyvitamin D3-26,23-lactol + O2 => 25-hydroxyvitamin D3-26,23-lactone + H2O2 in the mitochondria. MAR02136 (EC 1.14.13.-), encoded by COQ6 or CYP2E1 or CYP4V2. PMID 11012668.
- calcidiol + H+ + NADPH + O2 => calcitriol + H2O + NADP+ in the mitochondria. MAR08008, encoded by LRP2 and CUBN and CYP27B1 and GC. Closed in the default model.
- 23s,25-dihydroxyvitamin D3 + H+ + NADH + O2 => 23S,25,26-trihydroxyvitamin D3 + H2O + NAD+ in the mitochondria. MAR02132 (EC 1.14.13.-), encoded by COQ6 or CYP2E1 or CYP4V2. PMID 11012668.
- H+ + NADPH + O2 + vitamin D2 => 25-hydroxyvitamin D2 + H2O + NADP+ in the mitochondria. MAR07996 (EC 1.14.13.15), encoded by CYP27A1.
- 25-hydroxyvitamin D2 + H+ + NADPH + O2 => 24R,25-dihyoxyvitamin D2 + H2O + NADP+ in the mitochondria. MAR07999 (EC 1.14.13.126), encoded by CYP24A1.
- 25-hydroxyvitamin D2 + H+ + NADPH + O2 => 1-alpha,25-dihydroxyvitamin D2 + H2O + NADP+ in the mitochondria. MAR08004, encoded by LRP2 and CUBN and CYP27B1 and GC. Closed in the default model.
- previtamin D3 => provitamin D3 in the cytosol. MAR08011, no gene assigned. Closed in the default model.
- provitamin D3 => vitamin D3 in the cytosol. MAR02114, no gene assigned.
- H+ + NADPH + O2 + vitamin D3 => calcidiol + H2O + NADP+ in the cytosol. MAR02115 (EC 1.14.13.159), encoded by CYP2R1. PMID 15465040, 7937829. Closed in the default model.
- calcidiol + H+ + NADPH + O2 => calcitriol + H2O + NADP+ in the cytosol. MAR02118 (EC 1.14.13.13), encoded by LRP2 and CUBN and CYP27B1 and GC. PMID 11856765, 12855575. Closed in the default model.
- calcidiol + H+ + NADPH + O2 => 23s,25-dihydroxyvitamin D3 + H2O + NADP+ in the cytosol. MAR02129 (EC 1.14.13.-), encoded by COQ6 or CYP2E1 or CYP4V2. PMID 11012668.
- 23s,25-dihydroxyvitamin D3 + H+ + NADH + O2 => 23S,25,26-trihydroxyvitamin D3 + H2O + NAD+ in the cytosol. MAR02131 (EC 1.14.13.-), encoded by COQ6 or CYP2E1 or CYP4V2. PMID 11012668.
- 23S,25,26-trihydroxyvitamin D3 + O2 => 25-hydroxyvitamin D3-26,23-lactol + H2O2 in the cytosol. MAR02133 (EC 1.14.13.-), encoded by COQ6 or CYP2E1 or CYP4V2. PMID 11012668.
- 25-hydroxyvitamin D3-26,23-lactol + O2 => 25-hydroxyvitamin D3-26,23-lactone + H2O2 in the cytosol. MAR02135 (EC 1.14.13.-), encoded by COQ6 or CYP2E1 or CYP4V2. PMID 11012668.
- calcidiol + H+ + NADPH + O2 => (24R)-24,25-dihydroxycalciol + H2O + NADP+ in the cytosol. MAR02137 (EC 1.14.13.126), encoded by CYP24A1. PMID 12466393, 12485911.
- (24R)-24,25-dihydroxycalciol + H+ + NADH + O2 => calcitetrol + H2O + NAD+ in the cytosol. MAR02139 (EC 1.14.13.126), encoded by CYP24A1.
- calcitetrol + H+ + NADPH + O2 => 24-oxo-1alpha,25-dihydroxyvitamin D3 + 2 H2O + NADP+ in the cytosol. MAR02142 (EC 1.14.13.-), encoded by COQ6 or CYP2E1 or CYP4V2.
- 24-oxo-1alpha,25-dihydroxyvitamin D3 + H+ + NADPH + O2 => 24-oxo-1alpha,23,25-trihydroxyvitamin D3 + H2O + NADP+ in the cytosol. MAR02144 (EC 1.14.13.-), encoded by COQ6 or CYP2E1 or CYP4V2. PMID 11012668.
- previtamin D3 => vitamin D3 in the cytosol. MAR08014, no gene assigned. Closed in the default model.

Subsystem: Vitamin D metabolism